PWY1 in Isoalcanivorax pacificus
Subsystem of Alcanivorax-pacificus (paromita98/RECONSTRUCTION-OF-GENOME-SCALE-METABOLIC-MODEL), a genome-scale metabolic model of Isoalcanivorax pacificus. It holds 4 reactions and 8 genes.

reaction | equation | compartment | EC | gene rule | PMID
rxn00058_c0: Ferrocytochrome-c:oxygen oxidoreductase | 4 H+ + O2 + 4 Cytochrome c2+ => 2 H2O + 4 Cytochrome c3+ | cytosol | 1.9.3.1 | (NZ_CP004387_1_3044292_3045878 or NZ_CP004387_1_3335259_3333538 or NZ_CP004387_1_4096018_4098015 or NZ_CP004387_1_520899_519472) and NZ_CP004387_1_3046533_3047348 | -
rxn05771_c0: Ferrocytochrome c2:oxygen oxidoreductase | 8 H+ [cytosol] + O2 [cytosol] + 4 Ferrocytochrome c2 [cytosol] => 2 H2O [cytosol] + 4 H+ [extracellular space] + 4 Ferricytochrome c2 [cytosol] | several | 1.9.3.1 | NZ_CP004387_1_3043062_3044276 and (NZ_CP004387_1_3044295_3045878 or NZ_CP004387_1_4096018_4098009 or NZ_CP004387_1_520899_519472) and NZ_CP004387_1_3046533_3047348 | -
rxn10043_c0: cytochrome-c oxidase (H+/e- = 2) | 6 H+ [cytosol] + 0.5 O2 [cytosol] + 2 Cytochrome c2+ [cytosol] => H2O [cytosol] + 2 Cytochrome c3+ [cytosol] + 4 H+ [extracellular space] | several | 1.9.3.1 | NZ_CP004387_1_3043062_3044276 and (NZ_CP004387_1_3044295_3045878 or NZ_CP004387_1_4096018_4098009 or NZ_CP004387_1_520899_519472) and NZ_CP004387_1_3046533_3047348 | -
rxn13688_c0: cytochrome-c oxidase (2 protons translocated) | 4 H+ [cytosol] + 0.5 O2 [cytosol] + 2 Cytochrome c2+ [cytosol] => H2O [cytosol] + 2 Cytochrome c3+ [cytosol] + 2 H+ [extracellular space] | several | 1.9.3.1 | NZ_CP004387_1_3043062_3044276 and (NZ_CP004387_1_3044295_3045878 or NZ_CP004387_1_4096018_4098009 or NZ_CP004387_1_520899_519472) and NZ_CP004387_1_3046533_3047348 | -

Genes: NZ_CP004387_1_3044292_3045878, NZ_CP004387_1_3335259_3333538, NZ_CP004387_1_4096018_4098015, NZ_CP004387_1_520899_519472, NZ_CP004387_1_3046533_3047348, NZ_CP004387_1_3043062_3044276, NZ_CP004387_1_3044295_3045878, NZ_CP004387_1_4096018_4098009